Arginine and proline metabolism in Bordetella pertussis
Subsystem of 520.1019 (emmamglass/ProbioticsAndWomensHealth), a genome-scale metabolic model of Bordetella pertussis. It holds 41 reactions and 65 genes.
The model file names no subsystems; reactions are grouped by the subsystem or pathway that their identifiers have in BiGG, VMH, KEGG or MetaCyc, so a group may be only a fragment of its pathway.
Identifiers like mvs:MVIS_2445 are KEGG genes, often of other species, which seem to stand in for this genome's matching genes.

- L-Aspartate4-semialdehyde + 1,3-Propanediamine + NADPH + H+ <=> (2S)-2-amino-4-[(3-aminopropyl)amino]butanoate + H2O + NADP in the cytosol. Carboxynorspermidine:Nadp+ Oxidoreductase (EC 1.5.1.-, 1.5.1.43), encoded by mvs:MVIS_2445.
- H+ + (2S)-2-amino-4-[(3-aminopropyl)amino]butanoate => Bis(3-aminopropyl)amine + CO2 in the cytosol. carboxynorspermidine carboxy-lyase (norspermidine-forming) (EC 4.1.1.-, 4.1.1.96), encoded by bpe:BP0731.
- L-Arginine + H2O <=> Urea + Ornithine in the cytosol. ARGINASE-RXN (EC 3.5.3.1), encoded by bpe:BP0538.
- Ornithine => L-Proline + NH3 in the cytosol. L-Ornithine Ammonia-Lyase (Cyclizing; L-Proline-Forming) (EC 4.3.1.12), encoded by bpe:BP1505 or lib:E4T55_13080 or bpe:BP0354.
- NADP + L-Proline <=> NADPH + 2 H+ + 1-Pyrroline-5-carboxylate in the cytosol. 1-pyrroline-5-carboxylate reductase (EC 1.5.1.2), encoded by aka:TKWG_11425 or bpe:BP1280.
- NAD + L-Proline <=> NADH + 2 H+ + 1-Pyrroline-5-carboxylate in the cytosol. 1-pyrroline-5-carboxylate reductase (EC 1.5.1.2), encoded by aka:TKWG_11425 or bpe:BP1280.
- L-Proline => D-Proline in the cytosol. Proline Racemase (EC 5.1.1.4), encoded by hdi:HDIA_0807.
- 5-Aminopentanoate + (R)-Lipoic acid <=> D-Proline + Dihydrolipoate in the cytosol. 5-Aminopentanoate:lipoate oxidoreductase (cyclizing) (EC 1.21.4.1), encoded by bpc:BPTD_0387.
- N-Acetylornithine + H2O <=> Acetate + Ornithine in the cytosol. 2-N-acetyl-L-ornithine amidohydrolase (EC 3.5.1.14, 3.5.1.16), encoded by kal:KALB_6689 or bpe:BP0655 or bpe:BP3588.
- N-Acetyl-L-citrulline + H2O <=> Citrulline + Acetate in the cytosol. N-acetyl-L-citrulline amidohydrolase (EC 3.5.1.16), encoded by kal:KALB_6689 or bpe:BP0655 or bpe:BP3588.
- 2-Oxoglutarate + Ornithine <=> L-Glutamate + L-Glutamate5-semialdehyde in the cytosol. L-Ornithine:2-oxo-acid aminotransferase (EC 2.6.1.13), encoded by bpa:BPP0748.
- L-Glutamate5-semialdehyde + H2O + NAD <=> NADH + L-Glutamate + 2 H+ in the cytosol. L-Glutamate 5-semialdehyde:NAD+ oxidoreductase (EC 1.2.1.88, 1.5.1.12), encoded by bpe:BP2749 or bpe:BP0429.
- Acetyl-CoA + L-Glutamate => N-Acetyl-L-glutamate + CoA + H+ in the cytosol. Amino-Acid N-Acetyltransferase (EC 2.3.1.1), encoded by bpc:BPTD_0004 or phr:C6569_20970 or bpe:BP3807 or bpe:BP2335 or rsb:RS694_14010.
- L-Glutamate + N-Acetylornithine <=> Ornithine + N-Acetyl-L-glutamate in the cytosol. 2-N-acetyl-L-ornithine:L-glutamate N-acetyltransferase (EC 2.3.1.35), encoded by bpe:BP3807.
- Ornithine + Carbamoylphosphate => Phosphate + H+ + Citrulline in the cytosol. Carbamoyl-phosphate:L-ornithine carbamoyltransferase (EC 2.1.3.3), encoded by csci:HDCHBGLK_00892 or bpe:BP3538.
- ATP + N-Acetyl-L-glutamate <=> n-acetylglutamyl-phosphate + ADP in the cytosol. ACETYLGLUTKIN-RXN (EC 2.7.2.8), encoded by bpe:BP0383.
- NADPH + H+ + n-acetylglutamyl-phosphate <=> NADP + Phosphate + 2-Acetamido-5-oxopentanoate in the cytosol. N-Acetyl-G-Glutamyl-Phosphate Reductase, Irreversible, Mitochondrial (EC 1.2.1.38), encoded by bpe:BP2960.
- 2-Oxoglutarate + N-Acetylornithine <=> 2-Acetamido-5-oxopentanoate + L-Glutamate in the cytosol. 2-N-acetyl-L-ornithine:2-oxoglutarate 5-aminotransferase (EC 2.6.1.11), encoded by bpe:BP3539 or bpe:BP0451.
- (2S,4R)-2-amino-4-hydroxypentanedioate + 2-Oxoglutarate <=> (2R)-2-hydroxy-4-oxopentanedioate + L-Glutamate in the cytosol. L-erythro-4-Hydroxyglutamate:2-oxoglutarate aminotransferase (EC 2.6.1.1, 2.6.1.23), encoded by bpe:BP1185.
- ATP + L-Glutamate <=> L-Glutamyl 5-phosphate + ADP in the cytosol. ATP-L-glutamate 5-phosphotransferase (EC 2.7.2.11), encoded by bpe:BP0746.
- NADPH + H+ + L-Glutamyl 5-phosphate => NADP + Phosphate + L-Glutamate5-semialdehyde in the cytosol. Glutamate-5-Semialdehyde Dehydrogenase, Glyoxysome (EC 1.2.1.41), encoded by bpe:BP2041.
- trans-4-Hydroxy-L-proline + NAD <=> 3-Hydroxy-L-1-pyrroline-5-carboxylate + NADH + 2 H+ in the cytosol. HPROa (EC 1.5.1.2), encoded by aka:TKWG_11425 or bpe:BP1280.
- NADP + trans-4-Hydroxy-L-proline <=> NADPH + 2 H+ + 3-Hydroxy-L-1-pyrroline-5-carboxylate in the cytosol. L-hydroxyproline dehydrogenase (NADP) (EC 1.5.1.2), encoded by aka:TKWG_11425 or bpe:BP1280.
- N-Methylhydantoin + 2 H2O + ATP => N-Carbamoylsarcosine + ADP + Phosphate + 2 H+ in the cytosol. N-Methylimidazolidine-2,4-dione amidohydrolase (ATP-hydrolysing) (EC 3.5.2.14), encoded by dai:Desaci_2910 or bpe:BP0821 or bpe:BP0754 or bpe:BP0822 or bpe:BP0753.
- gamma-L-Glutamylputrescine + H2O + O2 => gamma-glutamyl-gamma-butyraldehyde + NH3 + H2O2 in the cytosol. rxn05124 (EC 1.4.3.-, 1.4.3.M3), encoded by spot:G6548_06930 or pacr:FXN63_19905 or plul:FOB45_13125 or avo:AMS64_06450.
- NAD + gamma-glutamyl-gamma-butyraldehyde + H2O <=> gamma-Glutamyl-GABA + NADH + 2 H+ in the cytosol. rxn05126 (EC 1.2.1.-), encoded by bho:D560_3594 or bpe:BP2303.
- H2O + NADP + gamma-glutamyl-gamma-butyraldehyde <=> NADPH + 2 H+ + gamma-Glutamyl-GABA in the cytosol. gamma-glutamyl-gamma aminobutyric acid dehydrogenase (EC 1.2.1.-), encoded by bho:D560_3594 or bpe:BP2303.
- Allophanate + H2O + 3 H+ => 2 CO2 + 2 NH3 in the cytosol. Urea-1-carboxylate amidohydrolase (EC 3.5.1.54), encoded by rru:Rru_A1505 or acb:A1S_1269 or ndp:E2C04_14660.
- 4-Guanidinobutanamide + H2O => 4-Guanidinobutanoate + NH3 in the cytosol. 4-Guanidinobutanamide amidohydrolase (EC 3.5.1.4), encoded by lagg:B0E33_10030 or mvq:MYVA_1393 or bper:BN118_1405 or bpe:BP0722 or bpe:BP2039 or vei:Veis_0353 or bpe:BP0487.
- L-Arginine + H+ <=> CO2 + Agmatine in the cytosol. ARGDC (EC 4.1.1.19), encoded by bpe:BP0190.
- Agmatine + H2O => Urea + Putrescine in the cytosol. Agmatinase (EC 3.5.3.11), encoded by bpe:BP1531.
- Putrescine + NADPH + H+ + L-Aspartate4-semialdehyde <=> (2S)-2-amino-5-[(3-aminopropyl)amino]pentanoate + H2O + NADP in the cytosol. Carboxyspermidine:Nadp+ Oxidoreductase (EC 1.5.1.-, 1.5.1.43), encoded by mvs:MVIS_2445.
- H+ + (2S)-2-amino-5-[(3-aminopropyl)amino]pentanoate => Spermidine + CO2 in the cytosol. carboxyspermidine carboxy-lyase (spermidine-forming) (EC 4.1.1.-, 4.1.1.96), encoded by bpe:BP0731.
- Pyruvate + Putrescine <=> 4-Aminobutanal + L-Alanine in the cytosol. putrescine:pyruvate aminotransferase (EC 2.6.1.-, 2.6.1.113, 2.6.1.29), encoded by rva:Rvan_2083.
- H2O + NADP + 4-Aminobutanal <=> GABA + NADPH + 2 H+ in the cytosol. 4-Aminobutyraldehyde:NAD+ oxidoreductase (EC 1.2.1.3), encoded by bbm:BN115_1517 or bpa:BPP2166 or bbm:BN115_4622 or sld:T261_0279 or rfr:Rfer_1025 or bpar:BN117_1325 or bne:DA69_03120.
- H2O + NAD + 4-Aminobutanal <=> NADH + 2 H+ + GABA in the cytosol. 1-pyrroline dehydrogenase (EC 1.2.1.-, 1.2.1.19, 1.2.1.3), encoded by bbm:BN115_1517 or bpa:BPP2166 or bbm:BN115_4622 or sld:T261_0279 or rfr:Rfer_1025 or bpar:BN117_1325 or bne:DA69_03120.
- D-Aspartate + 4-Hydroxy-2-oxoglutarate <=> Oxaloacetate + 4-Hydroxy-L-glutamate in the cytosol. D-Aspartate:2-oxoglutarate aminotransferase (EC 2.6.1.21), encoded by bbm:BN115_0158 or bpe:BP0769.
- 4-Hydroxy-L-glutamate + NADH + 2 H+ <=> L-4-Hydroxyglutamatesemialdehyde + H2O + NAD in the cytosol. L-erythro-4-Hydroxyglutamate:NAD+ oxidoreductase (EC 1.5.1.12, 1.5.99.8), encoded by bpe:BP2749 or bpe:BP0429.
- N-Acetylputrescine + H2O + O2 => NH3 + H2O2 + N4-Acetylaminobutanal in the cytosol. N-Acetylputrescine:oxygen (EC 1.4.3.4), encoded by thw:BMG03_05790.
- N4-Acetylaminobutanal + H2O + NAD <=> 4-Acetamidobutanoate + NADH + 2 H+ in the cytosol. N4-Acetylaminobutanal:NAD+ oxidoreductase (EC 1.2.1.3), encoded by bbm:BN115_1517 or bpa:BPP2166 or bbm:BN115_4622 or sld:T261_0279 or rfr:Rfer_1025 or bpar:BN117_1325 or bne:DA69_03120.
- NH3 + 2,5-Dioxopentanoate => 1-Pyrroline-4-hydroxy-2-carboxylate + H2O + H+ in the cytosol. 1-Pyrroline-4-hydroxy-2-carboxylate aminohydrolase (decyclizing) (EC 3.5.4.22), encoded by pmeg:FNZ07_07540.

Genes: bho:D560_3594, bpe:BP2303, mvs:MVIS_2445, bpe:BP1505, lib:E4T55_13080, bpe:BP0354, bpe:BP0538, bpe:BP2749, bpe:BP0429, bpc:BPTD_0004, phr:C6569_20970, bpe:BP3807, bpe:BP2335, rsb:RS694_14010, kal:KALB_6689, bpe:BP0655, bpe:BP3588, bpa:BPP0748, aka:TKWG_11425, bpe:BP1280, dai:Desaci_2910, bpe:BP0821, bpe:BP0754, bpe:BP0822, bpe:BP0753, rva:Rvan_2083, spot:G6548_06930, pacr:FXN63_19905, plul:FOB45_13125, avo:AMS64_06450, rru:Rru_A1505, acb:A1S_1269, ndp:E2C04_14660, bbm:BN115_1517, bpa:BPP2166, bbm:BN115_4622, sld:T261_0279, rfr:Rfer_1025, bpar:BN117_1325, bne:DA69_03120, lagg:B0E33_10030, mvq:MYVA_1393, bper:BN118_1405, bpe:BP0722, bpe:BP2039, vei:Veis_0353, bpe:BP0487, csci:HDCHBGLK_00892, bpe:BP3538, bpe:BP1531, bpc:BPTD_0387, bpe:BP0190, bpe:BP1185, bpe:BP0731, bbm:BN115_0158, bpe:BP0769, bpe:BP0746, bpe:BP3539, bpe:BP0451, thw:BMG03_05790, pmeg:FNZ07_07540, bpe:BP2041, hdi:HDIA_0807, bpe:BP0383, bpe:BP2960